indole-3-acetate biosynthesis III (bacteria) in an organism or community that the file does not name
Subsystem of MAG9 (Sahak212/metabolic_models), a genome-scale metabolic model of an organism or community that the file does not name. It holds 7 reactions and 1 gene.

- H2O + Acetamide -> NH3 + Acetate in the cytosol. Acetamide amidohydrolase (EC 3.5.1.4), encoded by contig_201_pilon_pilon_313825_315291. KEGG R00321; MetaNetX MNXR95815.
- H2O + H+ + 2-Phenylacetamide -> NH3 + PACT in the cytosol. 2-phenylacetamide amidohydrolase (EC 3.5.1.4), encoded by contig_201_pilon_pilon_313825_315291. KEGG R02540; MetaNetX MNXR95813.
- H2O + Indole-3-acetamide -> NH3 + Indoleacetate in the cytosol. Indole-3-acetamide amidohydrolase (EC 3.5.1.4), encoded by contig_201_pilon_pilon_313825_315291. KEGG R03096; MetaNetX MNXR95814.
- H2O + 4-Guanidinobutanamide -> NH3 + 4-Guanidinobutanoate in the cytosol. 4-Guanidinobutanamide amidohydrolase (EC 3.5.1.4), encoded by contig_201_pilon_pilon_313825_315291. KEGG R03180; MetaNetX MNXR95812.
- H2O + Acrylamide -> NH3 + Acrylate in the cytosol. AMID5 (EC 3.5.1.4), encoded by contig_201_pilon_pilon_313825_315291. KEGG R05551; MetaNetX MNXR95816.
- H2O + Benzamide -> NH3 + Benzoate in the cytosol. Acylamide aminohydrolase (EC 3.5.1.4), encoded by contig_201_pilon_pilon_313825_315291. KEGG R05590; MetaNetX MNXR109702.
- H2O + Monocarboxylic acid amide -> NH3 + Carboxylic acid in the cytosol. Monocarboxylic acid amide amidohydrolase (EC 3.5.1.4), encoded by contig_201_pilon_pilon_313825_315291. KEGG R03909; MetaNetX MNXR108518.